A KEGG organism pathway
Organism: Methylococcus capsulatus (Prokaryotes > Bacteria > other Gammaproteobacteria > Methylococcus) (part 2 of 2)
The steps and any description are KEGG's general ones. This genome's genes are matched to them by orthology.

[Further reactions]
Acetylene <=> Ethylene. Acetylene + Reduced ferredoxin + 2 H+ + ATP + H2O <=> Ethylene + Oxidized ferredoxin + ADP + Orthophosphate (R05496, EC 1.18.6.1). Catalysed by nitrogenase molybdenum-iron protein alpha chain: nifD (MCA0230); nitrogenase iron protein NifH: nifH (MCA0229); nitrogenase molybdenum-iron protein beta chain: nifK (MCA0231).
Glycolate <=> Glyoxylate. Glycolate + Oxygen <=> Glyoxylate + Hydrogen peroxide (R00475, EC 1.1.3.15). Catalysed by glycolate dehydrogenase FAD-linked subunit: glcD (MCA1501); glycolate dehydrogenase FAD-binding subunit: glcE (MCA1500); glycolate dehydrogenase iron-sulfur subunit: MCA1499, MCA1748.
Glycolate <=> Glyoxylate. Glycolate + Acceptor <=> Glyoxylate + Reduced acceptor (R00476, EC 1.1.99.14). Catalysed by glycolate dehydrogenase FAD-linked subunit: glcD; glycolate dehydrogenase FAD-binding subunit: glcE; glycolate dehydrogenase iron-sulfur subunit: MCA1499, MCA1748.
Pyruvate <=> Phosphoenolpyruvate. ATP + Pyruvate <=> ADP + Phosphoenolpyruvate (R00200, EC 2.7.1.40). Catalysed by pyruvate kinase: pyk (MCA2597).
Pyruvate <=> Acetyl-CoA. Pyruvate + CoA + NAD+ <=> Acetyl-CoA + CO2 + NADH + H+ (R00209, EC 1.2.1.104). Catalysed by pyruvate dehydrogenase E1 component: aceE (MCA3000); dihydrolipoyl dehydrogenase: lpdA (MCA3002); pyruvate dehydrogenase E2 component (dihydrolipoyllysine-residue acetyltransferase): aceF (MCA3001).
Succinate semialdehyde <=> Succinate. Succinate semialdehyde + NAD+ + H2O <=> Succinate + NADH + H+ (R00713, EC 1.2.1.16). Catalysed by succinate-semialdehyde dehydrogenase / glutarate-semialdehyde dehydrogenase: gabD.
Succinate semialdehyde <=> Succinate. Succinate semialdehyde + NADP+ + H2O <=> Succinate + NADPH + H+ (R00714, EC 1.2.1.16, 1.2.1.79). Catalysed by succinate-semialdehyde dehydrogenase / glutarate-semialdehyde dehydrogenase: gabD.
L-Glutamate <=> L-Glutamine. 2 L-Glutamate + 2 Oxidized ferredoxin <=> L-Glutamine + 2-Oxoglutarate + 2 Reduced ferredoxin + 2 H+ (R00021, EC 1.4.7.1). Catalysed by glutamate synthase (ferredoxin): gltB (MCA2039).
L-Glutamate <=> L-Glutamine. 2 L-Glutamate + NADP+ <=> L-Glutamine + 2-Oxoglutarate + NADPH + H+ (R00114, EC 1.4.1.13). Catalysed by glutamate synthase (NADPH) small chain: gltD.
L-Glutamate <=> 2-Oxoglutarate. L-Glutamate + NAD+ + H2O <=> 2-Oxoglutarate + Ammonia + NADH + H+ (R00243, EC 1.4.1.2, 1.4.1.3). Catalysed by glutamate dehydrogenase (NAD(P)+): gluD; glutamate dehydrogenase: MCA1684.
2-Oxoglutarate <=> Succinyl-CoA. 2-Oxoglutarate + CoA + NAD+ <=> Succinyl-CoA + CO2 + NADH + H+ (R08549, EC 1.2.1.105). Catalysed by 2-oxoglutarate dehydrogenase E1 component: sucA (MCA1952); dihydrolipoyl dehydrogenase: lpdA; 2-oxoglutarate dehydrogenase E2 component (dihydrolipoamide succinyltransferase): sucB (MCA1953).
L-Glutamate <=> L-Glutamyl-tRNA(Glu). tRNA(Glu) + L-Glutamate + ATP <=> L-Glutamyl-tRNA(Glu) + Diphosphate + AMP (R05578, EC 6.1.1.17). Catalysed by glutamyl-tRNA synthetase: gltX-2 (MCA1234).
L-Glutamyl-tRNA(Glu) <=> (S)-4-Amino-5-oxopentanoate. L-Glutamyl-tRNA(Glu) + NADPH + H+ <=> (S)-4-Amino-5-oxopentanoate + tRNA(Glu) + NADP+ (R04109, EC 1.2.1.70). Catalysed by glutamyl-tRNA reductase: hemA (MCA1052).
(S)-4-Amino-5-oxopentanoate <=> 5-Aminolevulinate. 5-Aminolevulinate <=> (S)-4-Amino-5-oxopentanoate (R02272, EC 5.4.3.8). Catalysed by glutamate-1-semialdehyde 2,1-aminomutase: hemL (MCA0054).
5-Aminolevulinate <=> Porphobilinogen. 2 5-Aminolevulinate <=> Porphobilinogen + 2 H2O (R00036, EC 4.2.1.24). Catalysed by porphobilinogen synthase: hemB (MCA2793).
Porphobilinogen <=> Hydroxymethylbilane. 4 Porphobilinogen + H2O <=> Hydroxymethylbilane + 4 Ammonia (R00084, EC 2.5.1.61). Catalysed by hydroxymethylbilane synthase: hemC (MCA3060).
Hydroxymethylbilane <=> Uroporphyrinogen III. Hydroxymethylbilane <=> Uroporphyrinogen III + H2O (R03165, EC 4.2.1.75). Catalysed by uroporphyrinogen III methyltransferase / synthase: hemDX (MCA3061).
Uroporphyrinogen III <=> Precorrin 2. 2 S-Adenosyl-L-methionine + Uroporphyrinogen III <=> 2 S-Adenosyl-L-homocysteine + Precorrin 2 (R03194, EC 2.1.1.107). Catalysed by uroporphyrin-III C-methyltransferase / precorrin-2 dehydrogenase / sirohydrochlorin ferrochelatase: cysG (MCA2089); uroporphyrinogen III methyltransferase / synthase: hemDX.
Precorrin 2 <=> Sirohydrochlorin. Precorrin 2 + NAD+ <=> Sirohydrochlorin + NADH + H+ (R03947, EC 1.3.1.76). Catalysed by uroporphyrin-III C-methyltransferase / precorrin-2 dehydrogenase / sirohydrochlorin ferrochelatase: cysG.
Isocitrate <=> 2-Oxoglutarate. Isocitrate + NAD+ <=> 2-Oxoglutarate + CO2 + NADH + H+ (R00709, EC 1.1.1.41). Catalysed by isocitrate dehydrogenase (NAD+): MCA3071.
D-Fructose 6-phosphate <=> D-Erythrose 4-phosphate. D-Fructose 6-phosphate + Orthophosphate <=> Acetyl phosphate + D-Erythrose 4-phosphate + H2O (R00761, EC 4.1.2.22). Catalysed by xylulose-5-phosphate/fructose-6-phosphate phosphoketolase: MCA1587.
D-Fructose 6-phosphate <=> D-Fructose 1,6-bisphosphate. Diphosphate + D-Fructose 6-phosphate <=> Orthophosphate + D-Fructose 1,6-bisphosphate (R00764, EC 2.7.1.90). Catalysed by ATP-dependent phosphofructokinase / diphosphate-dependent phosphofructokinase: MCA1251.
D-Ribose 5-phosphate <=> 5-Phospho-alpha-D-ribose 1-diphosphate. ATP + D-Ribose 5-phosphate <=> AMP + 5-Phospho-alpha-D-ribose 1-diphosphate (R01049, EC 2.7.6.1). Catalysed by ribose-phosphate pyrophosphokinase: prsA (MCA1056), MCA1716.
Glutaconyl-1-CoA <=> Crotonoyl-CoA. Glutaconyl-1-CoA <=> Crotonoyl-CoA + CO2 (R03028, EC 1.3.8.6, 7.2.4.5). Catalysed by carboxybiotin decarboxylase: oadB (MCA2479).
D-Lysine <=> 6-Amino-2-oxohexanoate. D-Lysine + 2-Oxo acid <=> 6-Amino-2-oxohexanoate + D-Amino acid (R02851, EC 2.6.1.21). Catalysed by D-alanine transaminase: MCA0106.
L-Serine <=> O-Acetyl-L-serine. L-Serine + Acetyl-CoA <=> O-Acetyl-L-serine + CoA (R00586, EC 2.3.1.30). Catalysed by serine O-acetyltransferase: MCA1436, cysE-1 (MCA1830), cysE-2 (MCA2611).
Hydrogen sulfide + O-Acetyl-L-serine <=> Acetate + L-Cysteine. O-Acetyl-L-serine + Hydrogen sulfide <=> L-Cysteine + Acetate (R00897, EC 2.5.1.47). Catalysed by cysteine synthase: cysK (MCA1022).
L-Serine <=> 5,10-Methylenetetrahydromethanopterin. L-Serine + 5,6,7,8-Tetrahydromethanopterin <=> 5,10-Methylenetetrahydromethanopterin + Glycine + H2O (R09099, EC 2.1.2.1). Catalysed by glycine hydroxymethyltransferase: glyA.
5,10-Methylenetetrahydromethanopterin <=> 5,10-Methenyltetrahydromethanopterin. 5,10-Methylenetetrahydromethanopterin + NADP+ <=> 5,10-Methenyltetrahydromethanopterin + NADPH (R08059, EC 1.5.1.-). Catalysed by methylenetetrahydrofolate/methylenetetrahydromethanopterin dehydrogenase (NADP+): MCA0508; methylene-tetrahydromethanopterin dehydrogenase: MCA3018, MCA3019.
2-Phospho-D-glycerate <=> 3-Phospho-D-glycerate (R01518, EC 5.4.2.12). Catalysed by 2,3-bisphosphoglycerate-independent phosphoglycerate mutase: gpmA (MCA0753).
alpha-D-Glucose 6-phosphate <=> beta-D-Fructose 6-phosphate (R02740, EC 5.3.1.9). Catalysed by glucose-6-phosphate isomerase: pgi.
3-Fumarylpyruvate <=> Fumarate + Pyruvate. 3-Fumarylpyruvate + H2O <=> Fumarate + Pyruvate (R01085, EC 3.7.1.20). Catalysed by fumarylpyruvate hydrolase: MCA0263.
4-Hydroxybenzoate <=> Phenol. 4-Hydroxybenzoate <=> Phenol + CO2 (R01238, EC 4.1.1.61). Catalysed by flavin prenyltransferase: ubiX (MCA1240).
Formate <=> CO2. Formate + NAD+ <=> H+ + CO2 + NADH (R00519, EC 1.17.1.9). Catalysed by formate dehydrogenase major subunit: MCA1210, MCA1391, MCA2576; formate dehydrogenase iron-sulfur subunit: MCA1209, MCA1392; formate dehydrogenase subunit delta: MCA1389; formate dehydrogenase subunit gamma: MCA1208, MCA1393; formate dehydrogenase beta subunit: MCA2577.
Formylmethanofuran <=> Formate. Formylmethanofuran + H2O <=> Formate + Methanofuran (R08060, EC 1.2.7.12). Catalysed by formylmethanofuran dehydrogenase subunit A: MCA2319, MCA2859; formylmethanofuran dehydrogenase subunit B: MCA2860; formylmethanofuran dehydrogenase subunit C: MCA2857.
Formaldehyde <=> 5,10-Methylenetetrahydromethanopterin. 5,6,7,8-Tetrahydromethanopterin + Formaldehyde <=> 5,10-Methylenetetrahydromethanopterin + H2O (R08058, EC 4.2.1.147). Catalysed by 5,6,7,8-tetrahydromethanopterin hydro-lyase: MCA2778, MCA2866.
Toluene <=> 3-Cresol. Toluene + Oxygen + NADPH + H+ <=> 3-Cresol + NADP+ + H2O (R03562, EC 1.14.13.-). Catalysed by toluene monooxygenase system ferredoxin subunit: MCA0225, MCA0586.
Toluene <=> 4-Cresol. Toluene + NADH + H+ + Oxygen <=> 4-Cresol + NAD+ + H2O (R05666, EC 1.14.13.236). Catalysed by toluene monooxygenase system ferredoxin subunit: MCA0225, MCA0586.
L-Aspartate 4-semialdehyde <=> (2S,4S)-4-Hydroxy-2,3,4,5-tetrahydrodipicolinate. L-Aspartate 4-semialdehyde + Pyruvate <=> (2S,4S)-4-Hydroxy-2,3,4,5-tetrahydrodipicolinate + H2O (R10147, EC 4.3.3.7). Catalysed by 4-hydroxy-tetrahydrodipicolinate synthase: dapA (MCA0671).
L-2,4-Diaminobutanoate <=> 1,3-Diaminopropane. L-2,4-Diaminobutanoate <=> 1,3-Diaminopropane + CO2 (R07650, EC 4.1.1.86). Catalysed by L-2,4-diaminobutyrate decarboxylase: MCA2806.
Ammonia <=> L-Glutamine. ATP + L-Glutamate + Ammonia <=> ADP + Orthophosphate + L-Glutamine (R00253, EC 6.3.1.2). Catalysed by glutamine synthetase: glnA (MCA1677).
Acrylic acid <=> Acrylamide. Acrylic acid + Ammonia <=> Acrylamide + H2O (R05551, EC 3.5.1.4). Catalysed by amidase: MCA0950.
3'-Phosphoadenylyl sulfate <=> Adenylyl sulfate. 3'-Phosphoadenylyl sulfate + H2O <=> Adenylyl sulfate + Orthophosphate (R00508, EC 3.1.3.7). Catalysed by 3'(2'), 5'-bisphosphate nucleotidase: cysQ (MCA2983).
O-Succinyl-L-homoserine + Hydrogen sulfide <=> L-Homocysteine + Succinate (R01288, EC 2.5.1.-). Catalysed by O-succinylhomoserine sulfhydrylase: metZ (MCA2488).
Hydrogen sulfide <=> Polysulfide. n Hydrogen sulfide + n Quinone <=> Polysulfide + n Hydroquinone (R10152, EC 1.8.5.4). Catalysed by sulfide:quinone oxidoreductase: sqr (MCA2155).
Methanethiol <=> Hydrogen sulfide. Methanethiol + Oxygen + H2O <=> Hydrogen sulfide + Formaldehyde + Hydrogen peroxide (R01851, EC 1.8.3.4). Catalysed by methanethiol oxidase: MCA0317.
Nitrogen <=> Ammonia. 16 ATP + Nitrogen + 8 Reduced ferredoxin + 8 H+ + 16 H2O <=> 16 Orthophosphate + 16 ADP + 8 Oxidized ferredoxin + 2 Ammonia + Hydrogen (R05185, EC 1.18.6.1). Catalysed by nitrogenase molybdenum-iron protein alpha chain: nifD; nitrogenase iron protein NifH: nifH; nitrogenase molybdenum-iron protein beta chain: nifK.
Thiosulfate <=> Sulfite. Thiosulfate + Cyanide ion <=> Sulfite + Thiocyanate (R01931, EC 2.8.1.1). Catalysed by thiosulfate/3-mercaptopyruvate sulfurtransferase: sseA (MCA1555).
D-Glucose 1-phosphate <=> UDP-glucose. UTP + D-Glucose 1-phosphate <=> Diphosphate + UDP-glucose (R00289, EC 2.7.7.9). Catalysed by UTP--glucose-1-phosphate uridylyltransferase: galU (MCA2203).
UDP-glucose <=> UDP-glucuronate. UDP-glucose + H2O + 2 NAD+ <=> UDP-glucuronate + 2 NADH + 2 H+ (R00286, EC 1.1.1.22). Catalysed by UDPglucose 6-dehydrogenase: ugd (MCA2487).
O-Phospho-L-serine <=> L-Serine. O-Phospho-L-serine + H2O <=> L-Serine + Orthophosphate (R00582, EC 3.1.3.3). Catalysed by phosphoserine phosphatase: serB (MCA1267).
Ethanol <=> Acetaldehyde. Ethanol + NADP+ <=> Acetaldehyde + NADPH + H+ (R00746, EC 1.1.1.2). Catalysed by alcohol dehydrogenase (NADP+): MCA1575.
Ethanol <=> Acetaldehyde. Ethanol + NAD+ <=> Acetaldehyde + NADH + H+ (R00754, EC 1.1.1.1). Catalysed by alcohol dehydrogenase, propanol-preferring: MCA0775.
D-Fructose 1-phosphate <=> Glycerone phosphate. D-Fructose 1-phosphate <=> Glycerone phosphate + D-Glyceraldehyde (R02568, EC 4.1.2.13). Catalysed by fructose-bisphosphate aldolase, class II: fbaA-1, fbaA-2.
beta-D-Glucose <=> beta-D-Glucose 6-phosphate. ATP + beta-D-Glucose <=> ADP + beta-D-Glucose 6-phosphate (R01600, EC 2.7.1.2). Catalysed by glucokinase: glk (MCA0561).
alpha-D-Glucose <=> alpha-D-Glucose 6-phosphate. ATP + alpha-D-Glucose <=> ADP + alpha-D-Glucose 6-phosphate (R01786, EC 2.7.1.2). Catalysed by glucokinase: glk.
D-Glucose 1-phosphate <=> alpha-D-Glucose 6-phosphate (R00959, EC 5.4.2.2). Catalysed by phosphoglucomutase: pgm (MCA0607); phosphomannomutase / phosphoglucomutase: MCA2782.
Benzoyl phosphate <=> Benzoate. Benzoyl phosphate + H2O <=> Benzoate + Orthophosphate (R01421, EC 3.6.1.7). Catalysed by acylphosphatase: MCA0713.
O-Phospho-L-homoserine <=> L-Threonine. O-Phospho-L-homoserine + H2O <=> L-Threonine + Orthophosphate (R01466, EC 4.2.3.1). Catalysed by threonine synthase: thrC (MCA0596).
L-Homoserine <=> L-Aspartate 4-semialdehyde. L-Homoserine + NAD+ <=> L-Aspartate 4-semialdehyde + NADH + H+ (R01773, EC 1.1.1.3). Catalysed by homoserine dehydrogenase: hom (MCA0597).
L-Homoserine <=> L-Aspartate 4-semialdehyde. L-Homoserine + NADP+ <=> L-Aspartate 4-semialdehyde + NADPH + H+ (R01775, EC 1.1.1.3). Catalysed by homoserine dehydrogenase: hom.
L-Homoserine <=> O-Succinyl-L-homoserine. Succinyl-CoA + L-Homoserine <=> CoA + O-Succinyl-L-homoserine (R01777, EC 2.3.1.46). Catalysed by homoserine O-succinyltransferase/O-acetyltransferase: MCA1876.
N-Succinyl-LL-2,6-diaminoheptanedioate <=> LL-2,6-Diaminoheptanedioate. N-Succinyl-LL-2,6-diaminoheptanedioate + H2O <=> Succinate + LL-2,6-Diaminoheptanedioate (R02734, EC 3.5.1.18). Catalysed by succinyl-diaminopimelate desuccinylase: dapE (MCA1553).
LL-2,6-Diaminoheptanedioate <=> meso-2,6-Diaminoheptanedioate (R02735, EC 5.1.1.7). Catalysed by diaminopimelate epimerase: dapF (MCA0859).
meso-2,6-Diaminoheptanedioate <=> L-Lysine. meso-2,6-Diaminoheptanedioate <=> L-Lysine + CO2 (R00451, EC 4.1.1.20). Catalysed by diaminopimelate decarboxylase: lysA (MCA0858).
2-Carboxy-2,5-dihydro-5-oxofuran-2-acetate <=> 2-Oxo-2,3-dihydrofuran-5-acetate. 2-Carboxy-2,5-dihydro-5-oxofuran-2-acetate <=> 2-Oxo-2,3-dihydrofuran-5-acetate + CO2 (R03470, EC 4.1.1.44). Catalysed by 4-carboxymuconolactone decarboxylase: MCA0351.
D-Allose 6-phosphate <=> D-Allulose 6-phosphate (R09030, EC 5.3.1.6). Catalysed by ribose 5-phosphate isomerase B: rpiB.
O-Phospho-L-serine <=> 3-Phosphonooxypyruvate. O-Phospho-L-serine + 2-Oxoglutarate <=> 3-Phosphonooxypyruvate + L-Glutamate (R04173, EC 2.6.1.52). Catalysed by phosphoserine aminotransferase: serC (MCA1420).
2,3,4,5-Tetrahydrodipicolinate <=> (2S,4S)-4-Hydroxy-2,3,4,5-tetrahydrodipicolinate. 2,3,4,5-Tetrahydrodipicolinate + NAD+ + H2O <=> (2S,4S)-4-Hydroxy-2,3,4,5-tetrahydrodipicolinate + NADH + H+ (R04198, EC 1.17.1.8). Catalysed by 4-hydroxy-tetrahydrodipicolinate reductase: dapB (MCA1854).
2,3,4,5-Tetrahydrodipicolinate <=> (2S,4S)-4-Hydroxy-2,3,4,5-tetrahydrodipicolinate. 2,3,4,5-Tetrahydrodipicolinate + NADP+ + H2O <=> (2S,4S)-4-Hydroxy-2,3,4,5-tetrahydrodipicolinate + NADPH + H+ (R04199, EC 1.17.1.8). Catalysed by 4-hydroxy-tetrahydrodipicolinate reductase: dapB.
2,3,4,5-Tetrahydrodipicolinate <=> N-Succinyl-2-L-amino-6-oxoheptanedioate. Succinyl-CoA + 2,3,4,5-Tetrahydrodipicolinate + H2O <=> CoA + N-Succinyl-2-L-amino-6-oxoheptanedioate (R04365, EC 2.3.1.117). Catalysed by 2,3,4,5-tetrahydropyridine-2,6-dicarboxylate N-succinyltransferase: dapD (MCA1490).
N-Succinyl-LL-2,6-diaminoheptanedioate <=> N-Succinyl-2-L-amino-6-oxoheptanedioate. N-Succinyl-LL-2,6-diaminoheptanedioate + 2-Oxoglutarate <=> N-Succinyl-2-L-amino-6-oxoheptanedioate + L-Glutamate (R04475, EC 2.6.1.17). Catalysed by acetylornithine/N-succinyldiaminopimelate aminotransferase: argD (MCA2079); N-succinyldiaminopimelate aminotransferase: MCA1491.
2-Chloroethanol <=> Chloroacetaldehyde. 2-Chloroethanol + 2 Ferricytochrome cL <=> Chloroacetaldehyde + 2 Ferrocytochrome cL + 2 H+ (R09128, EC 1.1.2.7). Catalysed by methanol dehydrogenase (cytochrome c) subunit 1: mxaF; methanol dehydrogenase (cytochrome c) subunit 2: mxaI.
trans-3-Chloro-2-propene-1-ol <=> trans-3-Chloroallyl aldehyde. trans-3-Chloro-2-propene-1-ol + NAD+ <=> trans-3-Chloroallyl aldehyde + NADH + H+ (R05233, EC 1.1.1.1). Catalysed by alcohol dehydrogenase, propanol-preferring: MCA0775.
cis-3-Chloro-2-propene-1-ol <=> cis-3-Chloroallyl aldehyde. cis-3-Chloro-2-propene-1-ol + NAD+ <=> cis-3-Chloroallyl aldehyde + NADH + H+ (R05234, EC 1.1.1.1). Catalysed by alcohol dehydrogenase, propanol-preferring: MCA0775.
Phenylpropanoate <=> cis-3-(Carboxy-ethyl)-3,5-cyclo-hexadiene-1,2-diol. Phenylpropanoate + Oxygen + NADH + H+ <=> cis-3-(Carboxy-ethyl)-3,5-cyclo-hexadiene-1,2-diol + NAD+ (R06782, EC 1.14.12.19). Catalysed by 3-phenylpropionate/trans-cinnamate dioxygenase ferredoxin reductase component: MCA2776; 3-phenylpropionate/trans-cinnamate dioxygenase ferredoxin component: MCA0987.
1-Hydroxymethylnaphthalene <=> 1-Naphthaldehyde. 1-Hydroxymethylnaphthalene + NAD+ <=> 1-Naphthaldehyde + NADH + H+ (R06917, EC 1.1.1.1). Catalysed by alcohol dehydrogenase, propanol-preferring: MCA0775.
(2-Naphthyl)methanol <=> 2-Naphthaldehyde. (2-Naphthyl)methanol + NAD+ <=> 2-Naphthaldehyde + NADH + H+ (R06927, EC 1.1.1.1). Catalysed by alcohol dehydrogenase, propanol-preferring: MCA0775.
2-Phenylacetamide <=> Phenylacetic acid. 2-Phenylacetamide + H2O <=> Phenylacetic acid + Ammonia (R02540, EC 3.5.1.4). Catalysed by amidase: MCA0950.
Benzamide <=> Benzoate. Benzamide + H2O <=> Benzoate + Ammonia (R05590, EC 3.5.1.4). Catalysed by amidase: MCA0950.
Trinitrotoluene <=> 4-Hydroxylamino-2,6-dinitrotoluene. Trinitrotoluene + 2 NADPH + 2 H+ <=> 4-Hydroxylamino-2,6-dinitrotoluene + 2 NADP+ + H2O (R08014, EC 1.-.-.-). Catalysed by N-ethylmaleimide reductase: MCA0639.
2,4-Diamino-6-nitrotoluene <=> 2,4-Diamino-6-hydroxylaminotoluene (R08034, EC 1.12.99.6). Catalysed by hydrogenase large subunit: MCA0165; hydrogenase small subunit: MCA0166.
Trinitrotoluene <=> 4-Hydroxylamino-2,6-dinitrotoluene. Trinitrotoluene + 2 NADH + 2 H+ <=> 4-Hydroxylamino-2,6-dinitrotoluene + 2 NAD+ + H2O (R08017, EC 1.-.-.-). Catalysed by N-ethylmaleimide reductase: MCA0639.
Trinitrotoluene <=> 2-Hydroxylamino-4,6-dinitrotoluene. Trinitrotoluene + 2 NADH + 2 H+ <=> 2-Hydroxylamino-4,6-dinitrotoluene + 2 NAD+ + H2O (R08042, EC 1.-.-.-). Catalysed by N-ethylmaleimide reductase: MCA0639.
Ethanol <=> Acetaldehyde. Ethanol + 2 Ferricytochrome cL <=> Acetaldehyde + 2 Ferrocytochrome cL + 2 H+ (R09127, EC 1.1.2.7). Catalysed by methanol dehydrogenase (cytochrome c) subunit 1: mxaF; methanol dehydrogenase (cytochrome c) subunit 2: mxaI.
Methanesulfonic acid <=> Sulfite. Methanesulfonic acid + NADH + H+ + Oxygen <=> Formaldehyde + NAD+ + Sulfite + H2O (R09513, EC 1.14.13.111). Catalysed by toluene monooxygenase system ferredoxin subunit: MCA0225, MCA0586.

[Other genes on the map]
MCA0253: ferredoxin, 2Fe-2S [K04755]
MCA0780: MxaJ protein [K16254]
MCA0781: cytochrome c family protein [K16255]
MCA0785: MxaA protein [K16256]
MCA0786: MxaC protein [K16257]
MCA1528: putative MxaC protein [K16257]
MCA0787: MxaK protein [K16258]
MCA1529: putative MxaK protein [K16258]
MCA0788: MxaL protein [K16259]
MCA1530: putative MxaL protein [K16259]
MCA0789: MxaD protein [K16260]

Name of this pathway: Microbial metabolism in diverse environments - Methylococcus capsulatus
KEGG pathway mca01120

[Modules complete in this genome]
Formaldehyde assimilation, ribulose monophosphate pathway (M00345)
Pentose phosphate pathway (Pentose phosphate cycle) (M00004)
Pentose phosphate pathway, oxidative phase, glucose-6P => ribulose-5P (M00006)
Pentose phosphate pathway, non-oxidative phase, fructose-6P => ribose-5P (M00007)
Entner-Doudoroff pathway, glucose-6P => glyceraldehyde-3P + pyruvate (M00008)
Assimilatory sulfate reduction, sulfate => H2S (M00176)
Assimilatory nitrate reduction, nitrate => ammonia (M00531)
Pentose phosphate pathway, archaea, fructose-6P => ribose-5P (M00580)
Methane oxidation, methanotroph, methane => formaldehyde (M00174)
Nitrogen fixation, nitrogen => ammonia (M00175)
Sulfide oxidation, sulfide => sulfur (M00985)

[Related pathways]
Glycolysis / Gluconeogenesis; Citrate cycle (TCA cycle); Pentose phosphate pathway; Fructose and mannose metabolism; Ascorbate and aldarate metabolism; Purine metabolism; Glycine, serine and threonine metabolism; Lysine biosynthesis; Lysine degradation; Tyrosine metabolism; Phenylalanine metabolism; Benzoate degradation; Inositol phosphate metabolism; Pyruvate metabolism; Toluene degradation; Chloroalkane and chloroalkene degradation; Naphthalene degradation; Aminobenzoate degradation; Glyoxylate and dicarboxylate metabolism; Nitrotoluene degradation; Styrene degradation; Methane metabolism; Carbon fixation by Calvin cycle; Other carbon fixation pathways; Vitamin B6 metabolism; Nicotinate and nicotinamide metabolism; Nitrogen metabolism; Sulfur metabolism
